One subsystem of model_Tgondii (BioSystemsUM/merlinv4_paper), a genome-scale metabolic model of Toxoplasma gondii ME49: 230 reactions and 223 genes (part 2 of 2).

- D-Glucose 6-phosphate ⇌ D-Fructose 6-phosphate in the inside. D-Glucose 6-phosphate <=> D-Fructose 6-phosphate (EC 5.3.1.9), encoded by GPI or TGME49_283790.
- ATP + D-Fructose ⇌ ADP + D-Fructose 6-phosphate in the inside. ATP + D-Fructose <=> ADP + D-Fructose 6-phosphate (EC 2.7.1.1, 2.7.1.4), encoded by TGME49_265450.
- 6-Hydroxyprotopine ⇌ 2 H2O + Dihydrosanguinarine in the inside. 6-Hydroxyprotopine <=> Dihydrosanguinarine + 2 H2O, no gene assigned.
- (2S,3S)-3-Hydroxy-2-methylbutanoyl-CoA ⇌ H2O + 2-Methylbut-2-enoyl-CoA in the inside. (2S,3S)-3-Hydroxy-2-methylbutanoyl-CoA <=> 2-Methylbut-2-enoyl-CoA + H2O (EC 4.2.1.17), encoded by TGME49_242390 or TGME49_317705.
- 2,4-Dihydroxycinnamoyl-CoA ⇌ Umbelliferone + CoA in the inside. 2,4-Dihydroxycinnamoyl-CoA <=> Umbelliferone + CoA, no gene assigned.
- H2O + (S)-2,3,4,5-Tetrahydropyridine-2-carboxylate ⇌ L-2-Aminoadipate 6-semialdehyde in the inside. (S)-2,3,4,5-Tetrahydropyridine-2-carboxylate + H2O <=> L-2-Aminoadipate 6-semialdehyde (EC 1.2.1.31, 1.4.1.18), no gene assigned.
- 3-Hydroxy-OPC4-CoA ⇌ H2O + trans-2-Enoyl-OPC4-CoA in the inside. 3-Hydroxy-OPC4-CoA <=> trans-2-Enoyl-OPC4-CoA + H2O (EC 4.2.1.74, 4.2.1.17), encoded by TGME49_242390 or TGME49_317705.
- FAD + OPC4-CoA ⇌ FADH2 + trans-2-Enoyl-OPC4-CoA in the inside. OPC4-CoA + FAD <=> trans-2-Enoyl-OPC4-CoA + FADH2 (EC 1.3.3.6), encoded by TGME49_247500 or TGME49_315480.
- (E)-Phenylacetaldoxime ⇌ (Z)-Phenylacetaldehyde oxime in the inside. (E)-Phenylacetaldoxime <=> (Z)-Phenylacetaldehyde oxime (EC 1.14.14.44), no gene assigned.
- 3-Hydroxy-OPC8-CoA ⇌ H2O + trans-2-Enoyl-OPC8-CoA in the inside. 3-Hydroxy-OPC8-CoA <=> trans-2-Enoyl-OPC8-CoA + H2O (EC 4.2.1.74, 4.2.1.17), encoded by TGME49_317705 or TGME49_242390.
- OPC8-CoA + FAD ⇌ trans-2-Enoyl-OPC8-CoA + FADH2 in the inside. OPC8-CoA + FAD <=> trans-2-Enoyl-OPC8-CoA + FADH2 (EC 1.3.3.6), encoded by TGME49_247500 or TGME49_315480.
- Oxygen + (1R,6R)-1,4,5,5a,6,9-Hexahydrophenazine-1,6-dicarboxylate ⇌ (1R,10aS)-1,4,10,10a-Tetrahydrophenazine-1-carboxylate + Hydrogen peroxide + CO2 in the inside. (1R,6R)-1,4,5,5a,6,9-Hexahydrophenazine-1,6-dicarboxylate + Oxygen <=> (1R,10aS)-1,4,10,10a-Tetrahydrophenazine-1-carboxylate + Hydrogen peroxide + CO2, no gene assigned.
- (1R,10aS)-1,4,10,10a-Tetrahydrophenazine-1-carboxylate ⇌ (1R)-1,4,5,10-Tetrahydrophenazine-1-carboxylate in the inside. (1R,10aS)-1,4,10,10a-Tetrahydrophenazine-1-carboxylate <=> (1R)-1,4,5,10-Tetrahydrophenazine-1-carboxylate, no gene assigned.
- Oxygen + (1R)-1,4,5,10-Tetrahydrophenazine-1-carboxylate ⇌ 5,10-Dihydrophenazine + Hydrogen peroxide + CO2 in the inside. (1R)-1,4,5,10-Tetrahydrophenazine-1-carboxylate + Oxygen <=> 5,10-Dihydrophenazine + Hydrogen peroxide + CO2, no gene assigned.
- Oxygen + 5,10-Dihydrophenazine ⇌ Phenazine + Hydrogen peroxide in the inside. 5,10-Dihydrophenazine + Oxygen <=> Phenazine + Hydrogen peroxide, no gene assigned.
- Divinyl chlorophyllide a + NADP+ ⇌ Divinylprotochlorophyllide + H+ + NADPH in the inside. Divinyl chlorophyllide a + NADP+ <=> Divinylprotochlorophyllide + NADPH + H+ (EC 1.3.1.33), encoded by TGME49_309265.
- H2O + 1D-myo-Inositol 3-phosphate ⇌ myo-Inositol + Orthophosphate in the inside. 1D-myo-Inositol 3-phosphate + H2O <=> myo-Inositol + Orthophosphate (EC 3.1.3.25), encoded by TGME49_222970.
- (E)-2-Methylpropanal oxime ⇌ (Z)-2-Methylpropanal oxime in the inside. (E)-2-Methylpropanal oxime <=> (Z)-2-Methylpropanal oxime (EC 1.14.14.41), no gene assigned.
- H2O + Phosphatidylcholine ⇌ 2-Acyl-sn-glycero-3-phosphocholine + (9Z,12Z,15Z)-Octadecatrienoic acid in the inside. Phosphatidylcholine + H2O <=> 2-Acyl-sn-glycero-3-phosphocholine + (9Z,12Z,15Z)-Octadecatrienoic acid (EC 3.1.1.32), encoded by TGME49_313600.
- H2O + Phosphatidylcholine ⇌ (9Z,12Z,15Z)-Octadecatrienoic acid + 1-Acyl-sn-glycero-3-phosphocholine in the inside. Phosphatidylcholine + H2O <=> 1-Acyl-sn-glycero-3-phosphocholine + (9Z,12Z,15Z)-Octadecatrienoic acid (EC 3.1.1.4), encoded by TGME49_261230 or TGME49_255510 or TGME49_216680 or TGME49_309210.
- 4-Hydroxybenzoate + all-trans-Nonaprenyl diphosphate ⇌ Diphosphate + 3-Nonaprenyl-4-hydroxybenzoate in the inside. all-trans-Nonaprenyl diphosphate + 4-Hydroxybenzoate <=> Diphosphate + 3-Nonaprenyl-4-hydroxybenzoate (EC 2.5.1.39), encoded by TGME49_259130.
- Strictosidine aglycone ⇌ Dialdehyde in the inside. Strictosidine aglycone <=> Dialdehyde, no gene assigned.
- H+ + Dialdehyde ⇌ H2O + 4,21-Dehydrocorynantheine aldehyde in the inside. Dialdehyde + H+ <=> 4,21-Dehydrocorynantheine aldehyde + H2O, no gene assigned.
- 4,21-Dehydrocorynantheine aldehyde ⇌ 4,21-Dehydrogeissoschizine in the inside. 4,21-Dehydrocorynantheine aldehyde <=> 4,21-Dehydrogeissoschizine, no gene assigned.
- 4,21-Dehydrogeissoschizine ⇌ Cathenamine in the inside. 4,21-Dehydrogeissoschizine <=> Cathenamine, no gene assigned.
- 1,6,6-Trimethyl-2,7-dioxabicyclo[3.2.2]nonan-3-one ⇌ 4,5-Dihydro-5,5-dimethyl-4-(3-oxobutyl)furan-2(3H)-one in the inside. 1,6,6-Trimethyl-2,7-dioxabicyclo[3.2.2]nonan-3-one <=> 4,5-Dihydro-5,5-dimethyl-4-(3-oxobutyl)furan-2(3H)-one, no gene assigned.
- NADP+ + Isocitrate ⇌ H+ + Oxalosuccinate + NADPH in the inside. Isocitrate + NADP+ <=> Oxalosuccinate + NADPH + H+ (EC 1.1.1.42), encoded by TGME49_266760 or TGME49_313140.
- Oxalosuccinate ⇌ 2-Oxoglutarate + CO2 in the inside. Oxalosuccinate <=> 2-Oxoglutarate + CO2 (EC 1.1.1.42), encoded by TGME49_313140 or TGME49_266760.
- NAD+ + 2-Oxoglutarate + CoA ⇌ H+ + NADH + Succinyl-CoA + CO2 in the inside. 2-Oxoglutarate + CoA + NAD+ <=> Succinyl-CoA + CO2 + NADH + H+ (EC 1.2.4.2, 2.3.1.61, 1.8.1.4), encoded by TGME49_219550 or TGME49_244200 or PDHE3I or TGME49_285680 or TGME49_202120 or PDHE3II or TGME49_201900.
- Glycine + Succinyl-CoA ⇌ 5-Aminolevulinate + CO2 + CoA in the inside. Succinyl-CoA + Glycine <=> 5-Aminolevulinate + CoA + CO2 (EC 2.3.1.37), encoded by TGME49_258690.
- 2 5-Aminolevulinate ⇌ 2 H2O + Porphobilinogen in the inside. 2 5-Aminolevulinate <=> Porphobilinogen + 2 H2O (EC 4.2.1.24), encoded by PBGS.
- H2O + 4 Porphobilinogen ⇌ 4 Ammonia + Hydroxymethylbilane in the inside. 4 Porphobilinogen + H2O <=> Hydroxymethylbilane + 4 Ammonia (EC 2.5.1.61), encoded by TGME49_271420.
- Hydroxymethylbilane ⇌ H2O + Uroporphyrinogen I in the inside. Hydroxymethylbilane <=> Uroporphyrinogen I + H2O, no gene assigned.
- Uroporphyrinogen I ⇌ Coproporphyrinogen I + 4 CO2 in the inside. Uroporphyrinogen I <=> Coproporphyrinogen I + 4 CO2 (EC 4.1.1.37), encoded by TGME49_289940.
- Hydroxymethylbilane ⇌ Uroporphyrinogen III + H2O in the inside. Hydroxymethylbilane <=> Uroporphyrinogen III + H2O (EC 4.2.1.75), encoded by TGME49_264200.
- Uroporphyrinogen III ⇌ 4 CO2 + Coproporphyrinogen III in the inside. Uroporphyrinogen III <=> Coproporphyrinogen III + 4 CO2 (EC 4.1.1.37), encoded by TGME49_289940.
- Oxygen + Coproporphyrinogen III ⇌ 2 H2O + Protoporphyrinogen IX + 2 CO2 in the inside. Coproporphyrinogen III + Oxygen <=> Protoporphyrinogen IX + 2 CO2 + 2 H2O (EC 1.3.3.3), encoded by TGME49_223020.
- 3 Oxygen + Protoporphyrinogen IX ⇌ Protoporphyrin + 3 Hydrogen peroxide in the inside. Protoporphyrinogen IX + 3 Oxygen <=> Protoporphyrin + 3 Hydrogen peroxide (EC 1.3.3.4), encoded by TGME49_272490.
- Protoporphyrin + Fe2+ ⇌ Heme + 2 H+ in the inside. Protoporphyrin + Fe2+ <=> Heme + 2 H+ (EC 4.99.1.1), encoded by TGME49_258650.
- H2O + Heme + trans,trans-Farnesyl diphosphate ⇌ Diphosphate + Heme O in the inside. Heme + H2O + trans,trans-Farnesyl diphosphate <=> Heme O + Diphosphate (EC 2.5.1.141), encoded by TGME49_206310.
- ATP + Succinate + CoA ⇌ ADP + Orthophosphate + Succinyl-CoA in the inside. ATP + Succinate + CoA <=> ADP + Orthophosphate + Succinyl-CoA (EC 6.2.1.5), encoded by TGME49_309752 and SCSA.
- 4-Hydroxybenzoate + all-trans-Polyprenyl diphosphate ⇌ Diphosphate + 4-Hydroxy-3-polyprenylbenzoate in the inside. all-trans-Polyprenyl diphosphate + 4-Hydroxybenzoate <=> 4-Hydroxy-3-polyprenylbenzoate + Diphosphate (EC 2.5.1.39), encoded by TGME49_259130.
- H+ + Chanoclavine-I aldehyde ⇌ H2O + 6,8-Dimethyl-6,7,8,9-tetradehydroergoline in the inside. Chanoclavine-I aldehyde + H+ <=> 6,8-Dimethyl-6,7,8,9-tetradehydroergoline + H2O, no gene assigned.
- (5aS)-5,5a-Dihydrophenazine-1,6-dicarboxylate ⇌ 5,10-Dihydrophenazine-1,6-dicarboxylate in the inside. (5aS)-5,5a-Dihydrophenazine-1,6-dicarboxylate <=> 5,10-Dihydrophenazine-1,6-dicarboxylate, no gene assigned.
- Oxygen + 5,10-Dihydrophenazine-1,6-dicarboxylate ⇌ Phenazine-1,6-dicarboxylic acid + Hydrogen peroxide in the inside. 5,10-Dihydrophenazine-1,6-dicarboxylate + Oxygen <=> Phenazine-1,6-dicarboxylic acid + Hydrogen peroxide, no gene assigned.
- H2O + Maltodextrin ⇌ Maltose in the inside. Maltodextrin + H2O <=> Maltose (EC 3.2.1.133, 3.2.1.2, 3.2.1.1), encoded by TGME49_283490.
- Starch ⇌ Dextrin + Maltose in the inside. Starch <=> Dextrin + Maltose (EC 3.2.1.133, 3.2.1.2, 3.2.1.1), encoded by TGME49_283490.
- ATP + L-Homoserine ⇌ ADP + O-Phospho-L-homoserine in the inside. ATP + L-Homoserine <=> ADP + O-Phospho-L-homoserine (EC 2.7.1.39), encoded by TGME49_216640.
- H2O + O-Phospho-L-homoserine ⇌ L-Threonine + Orthophosphate in the inside. O-Phospho-L-homoserine + H2O <=> L-Threonine + Orthophosphate (EC 4.2.3.1), encoded by TGME49_220840.
- H+ + NADH + 3-Hexenal ⇌ NAD+ + 3-Hexenol in the inside. 3-Hexenal + NADH + H+ <=> 3-Hexenol + NAD+ (EC 1.1.1.1), encoded by TGME49_311780.
- H2O + Sucrose 6'-phosphate ⇌ Sucrose + Orthophosphate in the inside. Sucrose 6'-phosphate + H2O <=> Sucrose + Orthophosphate (EC 3.1.3.24), encoded by TGME49_217850.
- 2-C-Methyl-D-erythritol 4-phosphate + CTP ⇌ Diphosphate + 4-(Cytidine 5'-diphospho)-2-C-methyl-D-erythritol in the inside. 2-C-Methyl-D-erythritol 4-phosphate + CTP <=> 4-(Cytidine 5'-diphospho)-2-C-methyl-D-erythritol + Diphosphate (EC 2.7.7.60), encoded by TGME49_306260.
- 4-(Cytidine 5'-diphospho)-2-C-methyl-D-erythritol + ATP ⇌ 2-Phospho-4-(cytidine 5'-diphospho)-2-C-methyl-D-erythritol + ADP in the inside. 4-(Cytidine 5'-diphospho)-2-C-methyl-D-erythritol + ATP <=> 2-Phospho-4-(cytidine 5'-diphospho)-2-C-methyl-D-erythritol + ADP (EC 2.7.1.148), encoded by TGME49_306550.
- 2-Phospho-4-(cytidine 5'-diphospho)-2-C-methyl-D-erythritol ⇌ CMP + 2-C-Methyl-D-erythritol 2,4-cyclodiphosphate in the inside. 2-Phospho-4-(cytidine 5'-diphospho)-2-C-methyl-D-erythritol <=> 2-C-Methyl-D-erythritol 2,4-cyclodiphosphate + CMP (EC 4.6.1.12), encoded by TGME49_255690.
- 2 Reduced ferredoxin + 2-C-Methyl-D-erythritol 2,4-cyclodiphosphate ⇌ H2O + 2 Oxidized ferredoxin + 1-Hydroxy-2-methyl-2-butenyl 4-diphosphate in the inside. 2-C-Methyl-D-erythritol 2,4-cyclodiphosphate + 2 Reduced ferredoxin <=> 1-Hydroxy-2-methyl-2-butenyl 4-diphosphate + H2O + 2 Oxidized ferredoxin (EC 1.17.7.1), encoded by TGME49_262430.
- 2 Oxidized ferredoxin + H2O + Dimethylallyl diphosphate ⇌ 2 H+ + 2 Reduced ferredoxin + 1-Hydroxy-2-methyl-2-butenyl 4-diphosphate in the inside. Dimethylallyl diphosphate + 2 Oxidized ferredoxin + H2O <=> 1-Hydroxy-2-methyl-2-butenyl 4-diphosphate + 2 Reduced ferredoxin + 2 H+ (EC 1.17.7.4), encoded by TGME49_227420.
- 2 H+ + 2 Reduced ferredoxin + 1-Hydroxy-2-methyl-2-butenyl 4-diphosphate ⇌ 2 Oxidized ferredoxin + H2O + Isopentenyl diphosphate in the inside. 1-Hydroxy-2-methyl-2-butenyl 4-diphosphate + 2 Reduced ferredoxin + 2 H+ <=> Isopentenyl diphosphate + 2 Oxidized ferredoxin + H2O (EC 1.17.7.4), encoded by TGME49_227420.
- Isopentenyl diphosphate + Geranyl diphosphate ⇌ Diphosphate + trans,trans-Farnesyl diphosphate in the inside. Geranyl diphosphate + Isopentenyl diphosphate <=> Diphosphate + trans,trans-Farnesyl diphosphate (EC 2.5.1.10), encoded by TGME49_224490.
- Protein-cysteine + trans,trans-Farnesyl diphosphate ⇌ Diphosphate + S-Farnesyl protein in the inside. trans,trans-Farnesyl diphosphate + Protein-cysteine <=> S-Farnesyl protein + Diphosphate (EC 2.5.1.58), encoded by TGME49_200370.
- Dimethylallyl diphosphate + Isopentenyl diphosphate ⇌ Diphosphate + Geranyl diphosphate in the inside. Dimethylallyl diphosphate + Isopentenyl diphosphate <=> Diphosphate + Geranyl diphosphate (EC 2.5.1.1), encoded by TGME49_224490.
- 5-O-(1-Carboxyvinyl)-3-phosphoshikimate ⇌ Chorismate + Orthophosphate in the inside. 5-O-(1-Carboxyvinyl)-3-phosphoshikimate <=> Chorismate + Orthophosphate (EC 4.2.3.5), encoded by TGME49_201380.
- Isocitrate ⇌ H2O + cis-Aconitate in the inside. Isocitrate <=> cis-Aconitate + H2O (EC 4.2.1.3), encoded by TGME49_226730.
- Citrate ⇌ H2O + cis-Aconitate in the inside. Citrate <=> cis-Aconitate + H2O (EC 4.2.1.3), encoded by TGME49_226730.
- Riboflavin + ATP ⇌ ADP + FMN in the inside. ATP + Riboflavin <=> ADP + FMN (EC 2.7.1.26), encoded by TGME49_216740.
- ATP + FMN ⇌ Diphosphate + FAD in the inside. ATP + FMN <=> Diphosphate + FAD (EC 2.7.7.2), encoded by TGME49_214280.
- 3-Hydroxy-OPC6-CoA ⇌ H2O + trans-2-Enoyl-OPC6-CoA in the inside. 3-Hydroxy-OPC6-CoA <=> trans-2-Enoyl-OPC6-CoA + H2O (EC 4.2.1.74, 4.2.1.17), encoded by TGME49_242390 or TGME49_317705.
- OPC6-CoA + FAD ⇌ trans-2-Enoyl-OPC6-CoA + FADH2 in the inside. OPC6-CoA + FAD <=> trans-2-Enoyl-OPC6-CoA + FADH2 (EC 1.3.3.6), encoded by TGME49_247500 or TGME49_315480.
- (10aS)-10,10a-Dihydrophenazine-1-carboxylate ⇌ 5,10-Dihydrophenazine-1-carboxylate in the inside. (10aS)-10,10a-Dihydrophenazine-1-carboxylate <=> 5,10-Dihydrophenazine-1-carboxylate, no gene assigned.
- Oxygen + 5,10-Dihydrophenazine-1-carboxylate ⇌ Phenazine-1-carboxylate + Hydrogen peroxide in the inside. 5,10-Dihydrophenazine-1-carboxylate + Oxygen <=> Phenazine-1-carboxylate + Hydrogen peroxide, no gene assigned.
- Chlorophyllide + NADP+ ⇌ Protochlorophyllide + H+ + NADPH in the inside. Chlorophyllide + NADP+ <=> Protochlorophyllide + NADPH + H+ (EC 1.3.1.33), encoded by TGME49_309265.
- 2 Hydrogen peroxide ⇌ 2 H2O + Oxygen in the inside. 2 Hydrogen peroxide <=> Oxygen + 2 H2O (EC 1.11.1.21, 1.11.1.6), encoded by TGME49_232250.
- D-Glycerate + NAD+ ⇌ H+ + NADH + Hydroxypyruvate in the inside. D-Glycerate + NAD+ <=> Hydroxypyruvate + NADH + H+ (EC 1.1.1.81, 1.1.1.29, 1.1.1.26), encoded by TGME49_214760.
- Dopaxanthin quinone ⇌ Betanidin in the inside. Dopaxanthin quinone <=> Betanidin, no gene assigned.
- (13S,14R)-1,8-Dihydroxy-13-O-acetyl-N-methylcanadine ⇌ H+ + 4'-O-Desmethyl-3-O-acetylpapaveroxine in the inside. (13S,14R)-1,8-Dihydroxy-13-O-acetyl-N-methylcanadine <=> 4'-O-Desmethyl-3-O-acetylpapaveroxine + H+, no gene assigned.
- H+ + Dihydrochanoclavine-I aldehyde ⇌ H2O + 6,8-Dimethyl-6,7-didehydroergoline in the inside. Dihydrochanoclavine-I aldehyde + H+ <=> 6,8-Dimethyl-6,7-didehydroergoline + H2O, no gene assigned.
- 1-(5-Phospho-D-ribosyl)-5-amino-4-imidazolecarboxylate ⇌ Aminoimidazole ribotide + CO2 in the inside. 1-(5-Phospho-D-ribosyl)-5-amino-4-imidazolecarboxylate <=> Aminoimidazole ribotide + CO2 (EC 4.1.1.21), encoded by TGME49_321410 or TGME49_244470 or TGME49_290620 or TGME49_240220 or TGME49_239050 or TGME49_225028 or TGME49_242790 or TGME49_217360.
- meso-2,6-Diaminoheptanedioate ⇌ L-Lysine + CO2 in the inside. meso-2,6-Diaminoheptanedioate <=> L-Lysine + CO2 (EC 4.1.1.20), encoded by TGME49_278740.
- L-Lysine ⇌ Cadaverine + CO2 in the inside. L-Lysine <=> Cadaverine + CO2 (EC 4.1.1.18), encoded by TGME49_236570 or TGME49_266450.
- 1-(2-Carboxyphenylamino)-1-deoxy-D-ribulose 5-phosphate ⇌ H2O + Indoleglycerol phosphate + CO2 in the inside. 1-(2-Carboxyphenylamino)-1-deoxy-D-ribulose 5-phosphate <=> Indoleglycerol phosphate + CO2 + H2O (EC 4.1.1.48), encoded by TGME49_207180.
- Oxygen + H+ + Caffeine + NADPH ⇌ H2O + Formaldehyde + NADP+ + 1,7-Dimethylxanthine in the inside. Caffeine + NADPH + Oxygen + H+ <=> 1,7-Dimethylxanthine + NADP+ + Formaldehyde + H2O (EC 1.14.13.179, 1.14.14.1), encoded by TGME49_315770.
- Fumiquinazoline C ⇌ Fumiquinazoline D in the inside. Fumiquinazoline C <=> Fumiquinazoline D, no gene assigned.
- 6-Hydroxyferuloyl-CoA ⇌ Scopoletin + CoA in the inside. 6-Hydroxyferuloyl-CoA <=> Scopoletin + CoA, no gene assigned.
- 6 H+ + 6 NADPH + Propanoyl-CoA + 6 (S)-Methylmalonyl-CoA ⇌ H2O + 6-Deoxyerythronolide B + 6 NADP+ + 6 CO2 + 7 CoA in the inside. Propanoyl-CoA + 6 (S)-Methylmalonyl-CoA + 6 NADPH + 6 H+ <=> 6-Deoxyerythronolide B + 7 CoA + 6 CO2 + H2O + 6 NADP+ (EC 2.3.1.94), encoded by TGME49_326200.
- H+ + NADPH + 22alpha-Hydroxy-campest-4-en-3-one ⇌ NADP+ + 22alpha-Hydroxy-5alpha-campestan-3-one in the inside. 22alpha-Hydroxy-campest-4-en-3-one + NADPH + H+ <=> 22alpha-Hydroxy-5alpha-campestan-3-one + NADP+ (EC 1.3.1.22), encoded by TGME49_304480.
- ATP + (R)-Pantoate + beta-Alanine ⇌ Diphosphate + AMP + Pantothenate in the inside. ATP + (R)-Pantoate + beta-Alanine <=> AMP + Diphosphate + Pantothenate (EC 6.3.2.1), encoded by TGME49_265870.
- (S)-3-Hydroxybutanoyl-CoA ⇌ H2O + Crotonoyl-CoA in the inside. (S)-3-Hydroxybutanoyl-CoA <=> Crotonoyl-CoA + H2O (EC 4.2.1.17), encoded by TGME49_242390 or TGME49_317705.
- Electron-transferring flavoprotein + Glutaryl-CoA ⇌ Crotonoyl-CoA + Reduced electron-transferring flavoprotein + CO2 in the inside. Glutaryl-CoA + Electron-transferring flavoprotein <=> Crotonoyl-CoA + Reduced electron-transferring flavoprotein + CO2 (EC 1.3.8.6), encoded by TGME49_231900.
- Butanoyl-CoA + FAD ⇌ Crotonoyl-CoA + FADH2 in the inside. Butanoyl-CoA + FAD <=> FADH2 + Crotonoyl-CoA (EC 1.3.8.1, 1.3.8.7, 1.3.3.6), encoded by TGME49_315480 or TGME49_247500.
- H2O + 2,3,4,5-Tetrahydrodipicolinate + NADP+ ⇌ H+ + NADPH + (2S,4S)-4-Hydroxy-2,3,4,5-tetrahydrodipicolinate in the inside. 2,3,4,5-Tetrahydrodipicolinate + NADP+ + H2O <=> (2S,4S)-4-Hydroxy-2,3,4,5-tetrahydrodipicolinate + NADPH + H+ (EC 1.17.1.8), encoded by TGME49_243680.
- H2O + 2,3,4,5-Tetrahydrodipicolinate + NAD+ ⇌ H+ + NADH + (2S,4S)-4-Hydroxy-2,3,4,5-tetrahydrodipicolinate in the inside. 2,3,4,5-Tetrahydrodipicolinate + NAD+ + H2O <=> (2S,4S)-4-Hydroxy-2,3,4,5-tetrahydrodipicolinate + NADH + H+ (EC 1.17.1.8), encoded by TGME49_243680.
- L-Aspartate 4-semialdehyde + Pyruvate ⇌ H2O + (2S,4S)-4-Hydroxy-2,3,4,5-tetrahydrodipicolinate in the inside. L-Aspartate 4-semialdehyde + Pyruvate <=> (2S,4S)-4-Hydroxy-2,3,4,5-tetrahydrodipicolinate + H2O (EC 4.3.3.7), encoded by TGME49_242300.
- NADP+ + L-Proline ⇌ H+ + NADPH + (S)-1-Pyrroline-5-carboxylate in the inside. L-Proline + NADP+ <=> (S)-1-Pyrroline-5-carboxylate + NADPH + H+ (EC 1.5.1.2), encoded by TGME49_236070.
- NAD+ + L-Proline ⇌ H+ + NADH + (S)-1-Pyrroline-5-carboxylate in the inside. L-Proline + NAD+ <=> (S)-1-Pyrroline-5-carboxylate + NADH + H+ (EC 1.5.1.2), encoded by TGME49_271610 or TGME49_236070.
- D-Mannose 6-phosphate ⇌ D-Mannose 1-phosphate in the inside. D-Mannose 6-phosphate <=> D-Mannose 1-phosphate (EC 5.4.2.8), encoded by TGME49_239710.
- GTP + D-Mannose 1-phosphate ⇌ Diphosphate + GDP-mannose in the inside. GTP + D-Mannose 1-phosphate <=> Diphosphate + GDP-mannose (EC 2.7.7.13), encoded by TGME49_257960.
- 3alpha-Hydroxy-3,5-dihydromonacolin L acid ⇌ H2O + Monacolin L acid in the inside. 3alpha-Hydroxy-3,5-dihydromonacolin L acid <=> Monacolin L acid + H2O (EC 1.14.14.124), no gene assigned.
- H2O + AMP ⇌ Ammonia + IMP in the inside. AMP + H2O <=> IMP + Ammonia (EC 3.5.4.6, 3.5.4.17), encoded by TGME49_234280.
- H2O + NAD+ + IMP ⇌ Xanthosine 5'-phosphate + H+ + NADH in the inside. IMP + NAD+ + H2O <=> Xanthosine 5'-phosphate + NADH + H+ (EC 1.1.1.205), encoded by IMPDH.
- H2O + Xanthosine 5'-phosphate ⇌ Xanthosine + Orthophosphate in the inside. Xanthosine 5'-phosphate + H2O <=> Xanthosine + Orthophosphate (EC 3.1.3.5), encoded by TGME49_216810 or TGME49_239620.
- Dopamine + Betalamic acid ⇌ H2O + Miraxanthin-V in the inside. Dopamine + Betalamic acid <=> Miraxanthin-V + H2O, no gene assigned.
- NAD+ + Ethanol ⇌ H+ + Acetaldehyde + NADH in the inside. Ethanol + NAD+ <=> Acetaldehyde + NADH + H+ (EC 1.1.1.71, 1.1.1.1), encoded by TGME49_311780.
- alpha-Isopropylmalate ⇌ H2O + 2-Isopropylmaleate in the inside. alpha-Isopropylmalate <=> 2-Isopropylmaleate + H2O (EC 4.2.1.33), encoded by TGME49_203900.
- (2R,3S)-3-Isopropylmalate ⇌ H2O + 2-Isopropylmaleate in the inside. (2R,3S)-3-Isopropylmalate <=> 2-Isopropylmaleate + H2O (EC 4.2.1.33), encoded by TGME49_203900.
- Papaveroxine ⇌ Narcotine hemiacetal in the inside. Papaveroxine <=> Narcotine hemiacetal, no gene assigned.
- H2O + (2E)-5-Methylhexa-2,4-dienoyl-CoA ⇌ 3-Hydroxy-5-methylhex-4-enoyl-CoA in the inside. (2E)-5-Methylhexa-2,4-dienoyl-CoA + H2O <=> 3-Hydroxy-5-methylhex-4-enoyl-CoA (EC 4.2.1.17), encoded by TGME49_317705 or TGME49_242390.
- ATP + Sulfate ⇌ Diphosphate + Adenylyl sulfate in the inside. ATP + Sulfate <=> Diphosphate + Adenylyl sulfate (EC 2.7.7.4), encoded by TGME49_282230.
- AMP + ATP ⇌ 2 ADP in the inside. ATP + AMP <=> 2 ADP (EC 2.7.4.3), encoded by TGME49_258640 or TGME49_224900 or TGME49_233400 or TGME49_288320.
- NAD+ + 2-Oxoadipate + CoA ⇌ H+ + NADH + Glutaryl-CoA + CO2 in the inside. 2-Oxoadipate + CoA + NAD+ <=> Glutaryl-CoA + CO2 + NADH + H+ (EC 1.2.4.2, 2.3.1.61, 1.8.1.4), encoded by PDHE3II or PDHE3I.
- 4'-O-Desmethylpapaveroxine ⇌ Narcotoline hemiacetal in the inside. 4'-O-Desmethylpapaveroxine <=> Narcotoline hemiacetal, no gene assigned.
- L-Tyrosine + Betalamic acid ⇌ H2O + Portulacaxanthin II in the inside. L-Tyrosine + Betalamic acid <=> Portulacaxanthin II + H2O, no gene assigned.
- 16-Epivellosimine ⇌ Vellosimine in the inside. 16-Epivellosimine <=> Vellosimine, no gene assigned.
- H2O + 2-Phosphoglycolate ⇌ Glycolate + Orthophosphate in the inside. 2-Phosphoglycolate + H2O <=> Glycolate + Orthophosphate (EC 3.1.3.18), encoded by TGME49_289980 or TGME49_209870.
- (E)-2-Methylbutanal oxime ⇌ (Z)-2-Methylbutanal oxime in the inside. (E)-2-Methylbutanal oxime <=> (Z)-2-Methylbutanal oxime (EC 1.14.14.41), no gene assigned.
- H2O + 3-alpha(S)-Strictosidine ⇌ Tryptamine + Secologanin in the inside. 3-alpha(S)-Strictosidine + H2O <=> Tryptamine + Secologanin (EC 4.3.3.2), encoded by TGME49_289580.
- H+ + NADPH + Campest-4-en-3-one ⇌ NADP+ + 5alpha-Campestan-3-one in the inside. Campest-4-en-3-one + NADPH + H+ <=> 5alpha-Campestan-3-one + NADP+ (EC 1.3.1.22), encoded by TGME49_304480.
- H2O + Phosphatidate ⇌ 1,2-Diacyl-sn-glycerol + Orthophosphate in the inside. Phosphatidate + H2O <=> 1,2-Diacyl-sn-glycerol + Orthophosphate (EC 3.1.3.81, 3.1.3.4), encoded by TGME49_230690 or TGME49_247360.
- ATP + 1,2-Diacyl-sn-glycerol ⇌ ADP + Phosphatidate in the inside. ATP + 1,2-Diacyl-sn-glycerol <=> ADP + Phosphatidate (EC 2.7.1.107), encoded by TGME49_266090 or TGME49_259830 or TGME49_202460 or TGME49_239250.
- Phosphatidate + CTP ⇌ Diphosphate + CDP-diacylglycerol in the inside. CTP + Phosphatidate <=> Diphosphate + CDP-diacylglycerol (EC 2.7.7.41), encoded by TGME49_314680 or TGME49_281980 or TGME49_314690 or TGME49_263785.
- Phosphatidate + CoA ⇌ 1-Acyl-sn-glycerol 3-phosphate + Acyl-CoA in the inside. Phosphatidate + CoA <=> 1-Acyl-sn-glycerol 3-phosphate + Acyl-CoA (EC 2.3.1.51), encoded by TGME49_240860 or TGME49_297640.
- sn-Glycerol 3-phosphate + Acyl-CoA ⇌ 1-Acyl-sn-glycerol 3-phosphate + CoA in the inside. sn-Glycerol 3-phosphate + Acyl-CoA <=> 1-Acyl-sn-glycerol 3-phosphate + CoA (EC 2.3.1.15), encoded by TGME49_270910 or TGME49_203570 or TGME49_256980.
- Dithiothreitol + 2,3-Epoxymenaquinone ⇌ H2O + Menaquinone + Oxidized dithiothreitol in the inside. 2,3-Epoxymenaquinone + Dithiothreitol <=> Menaquinone + Oxidized dithiothreitol + H2O (EC 1.17.4.4), encoded by TGME49_249760 or TGME49_203720.
- H2O + Phylloquinone + Oxidized dithiothreitol ⇌ Dithiothreitol + Vitamin K1 epoxide in the inside. Phylloquinone + Oxidized dithiothreitol + H2O <=> Vitamin K1 epoxide + Dithiothreitol (EC 1.17.4.4), encoded by TGME49_249760 or TGME49_203720.

Subsystem: Biosynthesis of secondary metabolites